290052.5 (emmamglass/ProbioticsAndWomensHealth): Starch and sucrose metabolism
Organism: Acetivibrio ethanolgignens
17 reactions and 27 genes.
The model file names no subsystems; reactions are grouped by the subsystem or pathway that their identifiers have in BiGG, VMH, KEGG or MetaCyc, so a group may be only a fragment of its pathway.
Identifiers like anr:Ana3638_05300 are KEGG genes, often of other species, which seem to stand in for this genome's matching genes.

- beta-D-Glucose 1-phosphate <-> beta-D-Glucose 6-phosphate in the cytosol. beta-D-Glucose 1-phosphate 1,6-phosphomutase (EC 5.4.2.6), encoded by anr:Ana3638_05300 or fpsz:AMR72_01335 or esu:EUS_01420 or cbut:ATN24_19360 or aarg:Aargi30884_05980.
- TRHL + Protein N-pros-phosphohistidine <-> Trehalose 6-phosphate + Protein histidine in the cytosol. rxn11965 (EC 2.7.1.69), encoded by phx:KGNDJEFE_00644.
- H2O + Trehalose 6-phosphate <-> ALPHA-D-GLUCOSE + 6-O-phosphonato-alpha-D-glucopyranose in the cytosol. Alpha,Alpha-Trehalose-6-Phosphate Phosphoglucohydrolase (EC 3.2.1.122), encoded by elp:P12B_c3817.
- Brachiose + H2O <-> beta-D-Glucose + ALPHA-D-GLUCOSE in the cytosol. Isomaltose 6-alpha-D-glucanohydrolase (EC 3.2.1.10), encoded by byl:A4V09_16800 or rum:CK1_05400 or cct:CC1_17010 or cbe:Cbei_1444 or bpro:PMF13cell1_05051.
- CELB + H2O <-> 2 beta-D-Glucose in the cytosol. Cellobiose Glucohydrolase (EC 3.2.1.21), encoded by noa:BKM31_32915.
- H2O + Maltose <-> 2 ALPHA-D-GLUCOSE in the cytosol. maltose glucohydrolase (EC 3.2.1.20), encoded by cspu:CGC55_12280 or bhan:CGC63_02690.
- H2O + Sucrose <-> ALPHA-D-GLUCOSE + FRUCTOSE in the cytosol. R06088 (EC 3.2.1.20, 3.2.1.26, 3.2.1.48), encoded by cspu:CGC55_12280 or kpj:N559_3834 or bhan:CGC63_02690.
- H2O + maltose-6-phosphate <-> ALPHA-D-GLUCOSE + 6-O-phosphonato-alpha-D-glucopyranose in the cytosol. Maltose-6'-phosphate 6-phosphoglucohydrolase (EC 3.2.1.122), encoded by elp:P12B_c3817.
- beta-D-Glucose 1-phosphate + ALPHA-D-GLUCOSE -> Phosphate + Maltose in the cytosol. Maltose:phosphate 1-beta-D-glucosyltransferase (EC 2.4.1.8), encoded by cazo:G3A45_08065.
- Maltose + Protein N-pros-phosphohistidine <-> maltose-6-phosphate + Protein histidine in the cytosol. Protein-N(pai)-phosphohistidine:sugar N(pai)-phosphotransferase (EC 2.7.1.69), encoded by phx:KGNDJEFE_00644.
- FRUCTOSE + ATP <-> ADP + H+ + 6-O-phosphonato-beta-D-fructofuranose in the cytosol. Hexokinase (EC 2.7.1.1, 2.7.1.4), encoded by bhan:CGC63_02230 or blab:EYS05_09105 or cthm:CFE_0367.
- Amylose + Glucose-1-phosphate <-> Starch + Phosphate in the cytosol. 1,4-alpha-D-Glucan:orthophosphate alpha-D-glucosyltransferase (EC 2.4.1.1), encoded by ccb:Clocel_0516 or cso:CLS_21050 or acel:acsn021_00330.
- H+ + UDPglucuronate -> UDP-xylose + CO2 in the cytosol. Udp-Glucuronate Decarboxylase (EC 4.1.1.35), encoded by pow:IJ21_09320.
- CTP + Glucose-1-phosphate <-> CDP-glucose + PPi in the cytosol. Ctp:Alpha-D-Glucose-1-Phosphate Cytidylyltransferase (EC 2.7.7.33), encoded by bdh:GV66_21440.
- 6-Phosphosucrose + H2O <-> D-glucose-6-phosphate + D-Fructose in the cytosol. Beta-Fructofuranosidase (EC 3.2.1.26), encoded by kpj:N559_3834.
- D-Glucoside + H2O <-> ROH + D-Glucose in the cytosol. D-Glucoside glucohydrolase (EC 3.2.1.21), encoded by noa:BKM31_32915.
- ATP + Glucose-1-phosphate -> ADPglucose + PPi in the cytosol. Adenosine Diphosphate Glucose Pyrophosphorylase (EC 2.7.7.27), encoded by cso:CLS_00830 or anr:Ana3638_06565.